De Novo Triacylglycerol Biosynthesis TG(i-20:0/i-20:0/i-17:0) (SMP0111264, PW112307)

Organism: Bos taurus
Category: Metabolic

Summary:
A triglyceride (TG, triacylglycerol, TAG, or triacylglyceride) is an ester derived from glycerol and three fatty acids. Triglycerides are the main constituents of body fat in humans and other animals, as well as vegetable fat. They are also present in the blood to enable the bidirectional transference of adipose fat and blood glucose from the liver, and are a major component of human skin oils (Wikipedia). De novo biosynthesis of triglycerides is also known as the phosphatidic acid pathway, and it is mainly associated with the liver and adipose tissue. All membrane-localized enzymes are coloured dark green in the image. First, dihydroxyacetone phosphate (or glycerone phosphate) from glycolysis is used by the cytosolic enzyme glycerol-3-phosphate dehydrogenase [NAD(+)] to synthesize sn-glycerol 3-phosphate. Second, the mitochondrial outer membrane enzyme glycerol-3-phosphate acyltransferase esterifies an acyl-group to the sn-1 position of sn-glycerol 3-phosphate to form 1-acyl-sn-glycerol 3-phosphate (lysophosphatidic acid or LPA). The next three steps are localized to the endoplasmic reticulum membrane. The enzyme 1-acyl-sn-glycerol-3-phosphate acyltransferase converts LPA into phosphatidic acid (1,2-diacyl-sn-glycerol 3-phosphate) by esterifying an acyl-group to the sn-2 position of the glycerol backbone. Next, magnesium-dependent phosphatidate phosphatase catalyzes the conversion of phosphatidic acid into diacylglycerol. Last, the enzyme diacylglycerol O-acyltransferase synthesizes triacylglycerol from diacylglycerol and a fatty acyl-CoA.

Proteins:
Glycerol-3-phosphate dehydrogenase [NAD(+)], cytoplasmic (GPD1, Q5EA88); Dihydroxyacetone phosphate acyltransferase (GNPAT, A4IF87); Lipin 1 (LPIN1, E1BPE8); Diacylglycerol O-acyltransferase 1 (DGAT1, Q8MK44); 1-acyl-sn-glycerol-3-phosphate acyltransferase alpha (AGPAT1, Q95JH2)

Metabolites:
Coenzyme A; DG(i-20:0/i-20:0/0:0); Dihydroxyacetone phosphate; Glycerol 3-phosphate; Hydrogen Ion; Isoeicosanoyl-CoA; Isoheptadecanoyl-CoA; LPA(i-20:0/0:0); NAD; NADH; PA(i-20:0/i-20:0); Phosphate; TG(i-20:0/i-20:0/i-17:0); Water

Reactions and transport:
1. NADH + Dihydroxyacetone phosphate + Hydrogen Ion => NAD + Glycerol 3-phosphate; enzyme: Glycerol-3-phosphate dehydrogenase [NAD(+)], cytoplasmic (GPD1)
2. Isoeicosanoyl-CoA + Glycerol 3-phosphate => Coenzyme A + LPA(i-20:0/0:0); enzyme: Dihydroxyacetone phosphate acyltransferase (GNPAT)
3. Transport: LPA(i-20:0/0:0) [Mitochondrial Outer Membrane] => LPA(i-20:0/0:0) [Endoplasmic Reticulum Membrane]
4. LPA(i-20:0/0:0) + Isoeicosanoyl-CoA => Coenzyme A + PA(i-20:0/i-20:0); enzyme: 1-acyl-sn-glycerol-3-phosphate acyltransferase alpha (AGPAT1)
5. Water + PA(i-20:0/i-20:0) => DG(i-20:0/i-20:0/0:0) + Phosphate; enzyme: Lipin 1 (LPIN1)
6. DG(i-20:0/i-20:0/0:0) + Isoheptadecanoyl-CoA => Coenzyme A + TG(i-20:0/i-20:0/i-17:0); enzyme: Diacylglycerol O-acyltransferase 1 (DGAT1)

Linked pathways:
Glycolysis via Dihydroxyacetone phosphate